AGORA2 Bacillus licheniformis ATCC 14580: Pyrimidine catabolism
Organism: Bacillus licheniformis ATCC 14580
17 reactions and 13 genes.

1. dCTP aminohydrolase (dUMP-forming) (DCTPAH)
   dCTP + 2 Water → dUMP + Ammonium + Diphosphate  (cytosol)
   Genes: g.649.peg.1965
   MetaNetX MNXR93919

2. 5-Nucleotidase (dUMP) (NTD1), EC 3.1.3.5, 3.1.3.89
   dUMP + Water → Deoxyuridine + hydrogenphosphate  (cytosol)
   Genes: g.649.peg.4386 or g.649.peg.4023
   Rhea 29358; KEGG R02102; MetaNetX MNXR102028

3. Dihydropyrimidinase (5, 6-Dihydrouracil) (DHPM1), EC 3.5.2.2
   5,6-dihydrouracil + Water → N-carbamoyl-beta-alaninate + proton  (cytosol)
   Genes: g.649.peg.2432 or g.649.peg.1271 or g.649.peg.1030
   Rhea 16124; KEGG R02269; MetaNetX MNXR97432

4. DUTP Diphosphatase (DUTPDP), EC 3.6.1.-, 3.6.1.23, 3.6.1.9
   dUTP + Water → dUMP + proton + Diphosphate  (cytosol)
   Genes: g.649.peg.558 or g.649.peg.2661
   Rhea 10251; KEGG R02100; MetaNetX MNXR97822

5. 5-Nucleotidase (UMP) (NTD2), EC 3.1.3.5
   Water + UMP → hydrogenphosphate + Uridine  (cytosol)
   Genes: g.649.peg.4023 or g.649.peg.4386
   Rhea 29362; KEGG R00963; MetaNetX MNXR102032

6. Pyrimidine-Nucleoside Phosphorylase (Uracil) (PYNP2r), EC 2.4.2.2, 2.4.2.3
   hydrogenphosphate + Uridine ⇌ alpha-D-Ribose 1-phosphate + uracil  (cytosol)
   Genes: g.649.peg.3724
   Rhea 24391; KEGG R01876; MetaNetX MNXR103377

7. pyrimidine nucleoside phosphorylase cytosine (PYNP1r), EC 2.4.2.2
   cytosine + alpha-D-Ribose 1-phosphate ⇌ Cytidine + hydrogenphosphate  (cytosol)
   Genes: g.649.peg.3724
   MetaNetX MNXR4547

8. Cytidine Deaminase (CYTD), EC 3.5.4.5
   Cytidine + Water + proton → Ammonium + Uridine  (cytosol)
   Genes: g.649.peg.1965 or g.649.peg.1937
   Rhea 16072; KEGG R01878; MetaNetX MNXR97039

9. 5-Nucleotidase (CMP) (NTD4), EC 3.1.3.5, 3.1.3.91
   CMP + Water → Cytidine + hydrogenphosphate  (cytosol)
   Genes: g.649.peg.4023 or g.649.peg.4386
   Rhea 29370; KEGG R00511; MetaNetX MNXR102034

10. 5-Nucleotidase (dTMP) (NTD5), EC 3.1.3.35, 3.1.3.5, 3.1.3.89
   dTMP + Water → hydrogenphosphate + Thymidine  (cytosol)
   Genes: g.649.peg.4386 or g.649.peg.4023
   Rhea 11083; KEGG R01569; MetaNetX MNXR102035

11. 5, 6-Dihydrouracil:NAD+ Oxidoreductase (r0236), EC 1.3.1.1
   5,6-dihydrouracil + Nicotinamide adenine dinucleotide → proton + Nicotinamide adenine dinucleotide - reduced + uracil  (cytosol)
   Genes: g.649.peg.1529
   MetaNetX MNXR5810

12. 5, 6-Dihydrothymine:NAD+ Oxidoreductase (r0330), EC 1.3.1.1
   proton + Nicotinamide adenine dinucleotide - reduced + Thymine → 5,6-dihydrothymine + Nicotinamide adenine dinucleotide  (cytosol)
   Genes: g.649.peg.1529
   KEGG R01414; MetaNetX MNXR105323

13. Dihydropyrimidinase (Dihydrothymine) (DHPM2), EC 3.5.2.2
   5,6-dihydrothymine + Water → 3-Ureidoisobutyrate + proton  (cytosol)
   Genes: g.649.peg.2432 or g.649.peg.1271 or g.649.peg.1030
   MetaNetX MNXR97433

14. dCMP deaminase irreversible (DCMPDAi)
   dCMP + Water + proton → dUMP + Ammonium  (cytosol)
   Genes: g.649.peg.1108

15. Deoxycytidine Deaminase (DCYTD), EC 3.5.4.5
   Deoxycytidine + Water + proton → Deoxyuridine + Ammonium  (cytosol)
   Genes: g.649.peg.1965 or g.649.peg.1937
   Rhea 13436; KEGG R02485; MetaNetX MNXR97207

16. 5-Nucleotidase (dCMP) (NTD3), EC 3.1.3.5, 3.1.3.89
   dCMP + Water → Deoxycytidine + hydrogenphosphate  (cytosol)
   Genes: g.649.peg.4386 or g.649.peg.4023
   Rhea 29366; KEGG R01664; MetaNetX MNXR102033

17. ATP:Deoxycitidine 5-Phosphotransferase (r0377), EC 2.7.1.74
   ATP + Deoxycytidine → ADP + dCMP + proton  (cytosol)
   Genes: g.649.peg.303
   MetaNetX MNXR1459

Genes: g.649.peg.1965, g.649.peg.1937, g.649.peg.1108, g.649.peg.2432, g.649.peg.1271, g.649.peg.1030, g.649.peg.558, g.649.peg.2661, g.649.peg.4386, g.649.peg.4023, g.649.peg.3724, g.649.peg.1529, g.649.peg.303